KBase model GCF_000008325.1: Terpenoid backbone biosynthesis
Organism: Methylococcus capsulatus str. Bath
12 reactions and 8 genes.
The model file names no subsystems; reactions are grouped by the subsystem or pathway that their identifiers have in BiGG, VMH, KEGG or MetaCyc, so a group may be only a fragment of its pathway.

1. dimethyallyl diphosphate:NADP+ oxidoreductase (rxn04996_c0), EC 1.17.1.2
   NADPH + H+ + 1-Hydroxy-2-methyl-2-butenyl 4-diphosphate → H2O + NADP + DMAPP  (cytosol)
   Genes: ispH [MCA_RS08925]

2. Dimethylallyl-diphosphate:isopentenyl-diphosphate (rxn01213_c0), EC 2.5.1.1
   Isopentenyldiphosphate + DMAPP → PPi + H+ + Geranyldiphosphate  (cytosol)
   Genes: ispA [MCA_RS04040] and MCA_RS14690

3. Geranyl-diphosphate:isopentenyl-diphosphate geranyltrans-transferase (rxn01466_c0), EC 2.5.1.10
   Isopentenyldiphosphate + Geranyldiphosphate → PPi + H+ + Farnesyldiphosphate  (cytosol)
   Genes: ispA [MCA_RS04040] and MCA_RS14690

4. trans,trans-Farnesyl-diphosphate:isopentenyl-diphosphate farnesyltranstransferase (rxn01486_c0), EC 2.5.1.29
   Isopentenyldiphosphate + Farnesyldiphosphate → PPi + H+ + Geranylgeranyl diphosphate  (cytosol)
   Genes: MCA_RS14690

5. Undecaprenyl diphosphate synthase (rxn09345_c0), EC 2.5.1.31
   8 Isopentenyldiphosphate + Farnesyldiphosphate ⇌ 8 PPi + 8 H+ + Bactoprenyl diphosphate  (cytosol)
   Genes: MCA_RS02835

6. 1-Deoxy-D-xylulose-5-phosphate isomeroreductase (rxn03958_c0), EC 1.1.1.267
   NADP + 2-C-methyl-D-erythritol4-phosphate ⇌ NADPH + H+ + 1-deoxy-D-xylulose5-phosphate  (cytosol)
   Genes: ispC [MCA_RS02845]

7. 1-hydroxy-2-methyl-2-(E)-butenyl 4-diphosphate reductase (dmpp) (rxn08352_c0), EC 1.17.1.2
   NADH + H+ + 1-Hydroxy-2-methyl-2-butenyl 4-diphosphate → H2O + NAD + DMAPP  (cytosol)
   Genes: ispH [MCA_RS08925]

8. isopentenyl-diphosphate:NAD+ oxidoreductase (rxn08756_c0), EC 1.17.1.2
   NADH + H+ + 1-Hydroxy-2-methyl-2-butenyl 4-diphosphate → H2O + NAD + Isopentenyldiphosphate  (cytosol)
   Genes: ispH [MCA_RS08925]

9. CTP: 2-C-Methyl-D-erythritol 4-phosphate cytidylyltransferase (rxn03907_c0), EC 2.7.7.60
   CTP + 2-C-methyl-D-erythritol4-phosphate ⇌ PPi + 4--cytidine5-diphospho-2-C-methyl-D-erythritol  (cytosol)
   Genes: ispD [MCA_RS12340]

10. ATP:4-(Cytidine 5'-diphospho)-2-C-methyl-D-erythritol 2-phosphotransferase (rxn03908_c0), EC 2.7.1.148
   ATP + 4--cytidine5-diphospho-2-C-methyl-D-erythritol ⇌ ADP + H+ + 2-phospho-4--cytidine5-diphospho-2-C-methyl-D-erythritol  (cytosol)
   Genes: ispE [MCA_RS05165]

11. 2-Phospho-4-(cytidine 5'-diphospho)-2-C-methyl-D-erythritol CMP-lyase (cyclizing) (rxn03910_c0), EC 4.6.1.12
   2-phospho-4--cytidine5-diphospho-2-C-methyl-D-erythritol ⇌ CMP + 2-C-methyl-D-erythritol2-4-cyclodiphosphate  (cytosol)
   Genes: ispF [MCA_RS12345]

12. isopentenyl-diphosphate:NAD(P)+ oxidoreductase (rxn04113_c0), EC 1.17.1.2
   NADPH + H+ + 1-Hydroxy-2-methyl-2-butenyl 4-diphosphate → H2O + NADP + Isopentenyldiphosphate  (cytosol)
   Genes: ispH [MCA_RS08925]

Genes: ispH, MCA_RS14690, ispC, ispF, ispE, ispD, ispA, MCA_RS02835